One subsystem of C_beijerinckii_791 (DriesClose/Validation-PaRMMoSaHN), a genome-scale metabolic model of an organism or community that the file does not name: 6 reactions and 5 genes.

1. UTP:alpha-D-glucose-1-phosphate uridylyltransferase, EC 2.7.7.64, 2.7.7.9
   UTP + Glucose-1-phosphate ⇌ PPi + UDP-glucose  (cytosol)
   Genes: HFBJIN_06170 or HFBJIN_08905 or HFBJIN_23445

2. alpha-D-Glucose 1-phosphate 1,6-phosphomutase, EC 5.4.2.2, 2.7.5.1
   Glucose-1-phosphate ⇌ D-glucose-6-phosphate  (cytosol)
   Genes: HFBJIN_05355

3. D-Ribose 1,5-phosphomutase, EC 5.4.2.7, 2.7.5.6
   Ribose 1-phosphate ⇌ ribose-5-phosphate  (cytosol)
   Genes: HFBJIN_05355 or HFBJIN_16230

4. alpha-D-Hexose 1-phosphate 1,6-phosphomutase, EC 5.4.2.2, 2.7.5.1
   alpha-D-Hexose 1-phosphate ⇌ alpha-D-Hexose 6-phosphate  (cytosol)
   Genes: HFBJIN_05355

5. alpha-D-glucose 1,6-phosphomutase, EC 5.4.2.2, 2.7.5.1
   Glucose-1-phosphate ⇌ beta-D-Glucose 6-phosphate  (cytosol)
   Genes: HFBJIN_05355

6. D-Ribose 1,5-phosphomutase, EC 5.4.2.7, 2.7.5.6
   Ribose 1-phosphate ⇌ alpha-D-Ribose 5-phosphate  (cytosol)
   Genes: HFBJIN_05355 or HFBJIN_16230

Subsystem: UDP-alpha-D-glucose biosynthesis I